Lactobacillus plantarum 19L3 (Tjmoutinho/Lactobacillus): genome-scale metabolic model of Lactiplantibacillus plantarum 19L3
File 1399793.4.xml in the GitHub repository Tjmoutinho/Lactobacillus.

The model has 1105 reactions, 1148 metabolites and 689 genes. Metabolites by compartment: cytosol 1048, extracellular 100.
The model file names no subsystems; reactions are grouped by the subsystem or pathway that their identifiers have in BiGG, VMH, KEGG or MetaCyc, so a group may be only a fragment of its pathway.

Subsystems (reactions, genes):
- Reactions with no subsystem: 280, 250
- Transport: 105, 119
- Exchange and demand reactions: 101, 0
- Purine metabolism: 46, 44
- Pyrimidine metabolism: 42, 44
- Glycolysis / Gluconeogenesis: 22, 44
- Arginine and proline metabolism: 21, 18
- Glycine, serine and threonine metabolism: 21, 28
- Cysteine and methionine metabolism: 18, 19
- Fatty acid biosynthesis: 18, 5
- Porphyrin and chlorophyll metabolism: 17, 4
- Galactose metabolism: 16, 22
- Pentose phosphate pathway: 16, 24
- Histidine metabolism: 15, 15
- Alanine, aspartate and glutamate metabolism: 14, 20
- Phenylalanine, tyrosine and tryptophan biosynthesis: 14, 16
- Amino sugar and nucleotide sugar metabolism: 14, 15
- Pentose and glucuronate interconversions: 11, 16
- Pantothenate and CoA biosynthesis: 11, 8
- One carbon pool by folate: 11, 8
- Folate biosynthesis: 10, 8
- Glycerophospholipid metabolism: 10, 11
- Terpenoid backbone biosynthesis: 9, 13
- Pyruvate metabolism: 9, 16
- Starch and sucrose metabolism: 8, 13
- Propanoate metabolism: 8, 13
- Riboflavin metabolism: 8, 7
- Thiamine metabolism: 8, 7
- Glyoxylate and dicarboxylate metabolism: 8, 7
- Nicotinate and nicotinamide metabolism: 8, 11
- Peptidoglycan biosynthesis: 7, 5
- Streptomycin biosynthesis: 7, 18
- Lysine biosynthesis: 7, 4
- Vitamin B6 metabolism: 7, 4
- Fructose and mannose metabolism: 7, 9
- Naphthalene degradation: 7, 6
- Ubiquinone and other terpenoid-quinone biosynthesis: 7, 8
- Primary bile acid biosynthesis: 6, 5
- Anthocyanin biosynthesis: 6, 1
- Glutathione metabolism: 5, 5
- Sphingolipid metabolism: 4, 4
- Atrazine degradation: 4, 3
- Steroid biosynthesis: 4, 1
- Retinol metabolism: 4, 6
- Carbon fixation in photosynthetic organisms: 4, 7
- Glycerolipid metabolism: 4, 9
- Methane metabolism: 3, 5
- Phenylalanine metabolism: 3, 4
- beta-Alanine metabolism: 3, 3
- Phosphonate and phosphinate metabolism: 3, 3
- Taurine and hypotaurine metabolism: 3, 5
- Geraniol degradation: 3, 1
- Lysine degradation: 3, 2
- Aminobenzoate degradation: 3, 2
- Valine, leucine and isoleucine degradation: 3, 1
- superpathway of chorismate metabolism: 3, 2
- Drug metabolism - cytochrome P450: 3, 5
- Tryptophan metabolism: 3, 2
- D-Glutamine and D-glutamate metabolism: 3, 3
- Limonene and pinene degradation: 2, 1
- Ascorbate and aldarate metabolism: 2, 6
- Inositol phosphate metabolism: 2, 1
- Arachidonic acid metabolism: 2, 1
- Ether lipid metabolism: 2, 1
- Polycyclic aromatic hydrocarbon degradation: 2, 1
- Chloroalkane and chloroalkene degradation: 2, 5
- Fatty Acid Degradation: 2, 5
- D-Alanine metabolism: 2, 2
- Carotenoid biosynthesis: 2, 2
- Glycosphingolipid biosynthesis - ganglio series: 2, 3
- Benzoate degradation: 2, 1
- Zeatin biosynthesis: 2, 1
- Drug metabolism - other enzymes: 2, 2
- Tyrosine metabolism: 2, 8
- Biosynthesis of siderophore group nonribosomal peptides: 1, 1
- S-adenosyl-L-methionine cycle I: 1, 1
- superpathway of purines degradation in plants: 1, 1
- homospermidine biosynthesis: 1, 1
- (aminomethyl)phosphonate degradation: 1, 1
- Tropane, piperidine and pyridine alkaloid biosynthesis: 1, 1
- 2-deoxy-D-glucose 6-phosphate degradation: 1, 1
- pyruvate fermentation to opines: 1, 1
- L-proline biosynthesis II (from arginine): 1, 3
- poly(ribitol phosphate) wall teichoic acid biosynthesis I (B. subtilis): 1, 1
- fructan biosynthesis: 1, 3
- glycerol degradation I: 1, 5
- citrate lyase activation: 1, 1
- Clavulanic acid biosynthesis: 1, 2
- Synthesis and degradation of ketone bodies: 1, 1
- Lipoic acid metabolism: 1, 2
- succinoglycan biosynthesis: 1, 3
- Flavone and flavonol biosynthesis: 1, 2
- Butanoate metabolism: 1, 1
- rubber biosynthesis: 1, 2
- Nitrogen metabolism: 1, 1
- sophoraflavanone G biosynthesis: 1, 1
- galactitol degradation: 1, 1
- glycerol degradation V: 1, 4
- heterolactic fermentation: 1, 2
- ATP biosynthesis: 1, 4
- Citrate cycle (TCA cycle): 1, 1
- Lipopolysaccharide biosynthesis: 1, 1
- superpathway of methylglyoxal degradation: 1, 2
- aerobic respiration I (cytochrome c): 1, 1
- dibenzothiophene desulfurization: 1, 3
- lactose degradation II: 1, 2
- Cyanoamino acid metabolism: 1, 1
- ophiobolin F biosynthesis: 1, 3
- Metabolism of xenobiotics by cytochrome P450: 1, 5
- L-methionine salvage from L-homocysteine: 1, 1
- L-lysine biosynthesis V: 1, 1
- Sesquiterpenoid and triterpenoid biosynthesis: 1, 2
- Styrene degradation: 1, 1
- C5-Branched dibasic acid metabolism: 1, 1
- sedoheptulose bisphosphate bypass: 1, 3
- pentose phosphate pathway (oxidative branch) I: 1, 1
- superpathway of pentose and pentitol degradation: 1, 1
- enterobacterial common antigen biosynthesis: 1, 0
- L-leucine degradation I: 1, 0
- superpathway of ergosterol biosynthesis I: 1, 0
- L-isoleucine degradation I: 1, 0

Biomass reaction GramPositiveBiomass auto biomass: 41.2914 ATP + 0.00793966 NAD + 0.00793966 NADP + 0.00793966 CoA + 0.00793966 FAD + 0.00793966 Pyridoxal phosphate + 0.00793966 S-Adenosyl-L-methionine + 0.261005 L-Glutamate + 0.00793966 Heme + 0.00793966 Mn2+ + 0.409331 Glycine + 0.00793966 Zn2+ + 0.267561 L-Alanine + 0.0424026 GTP + 0.323695 L-Lysine + 0.148326 L-Aspartate + 0.00793966 GSH + 0.00793966 Sulfate + 0.193398 L-Arginine + 0.0261242 CTP + 0.261005 L-Glutamine + 0.216753 L-Serine + 0.00793966 TPP + 0.00793966 Cu2+ + 0.113498 L-Methionine + 0.0282247 UTP + 0.00793966 Ca2+ + 0.0544956 L-Tryptophan + 0.176189 L-Phenylalanine + 41.257 H+ + 0.11104 L-Tyrosine + 0.056954 L-Cysteine + 0.00793966 Tetrahydrofolate + 0.00793966 Cl- + 0.34746 L-Leucine + 0.0149425 dATP + 0.00793966 Putrescine + 0.0819482 L-Histidine + 0.161028 L-Proline + 0.148326 L-Asparagine + 0.00793966 Co2+ + 0.307716 L-Valine + 0.186842 L-Threonine + 0.00793966 Calomide + 0.00793966 10-Formyltetrahydrofolate + 0.00793966 K+ + 0.00793966 Riboflavin + 0.0119325 dGTP + 0.00793966 Mg + 0.00793966 Spermidine + 0.270429 L-Isoleucine + 0.00793966 5-Methyltetrahydrofolate + 0.0119325 dCTP + 0.0149425 TTP + 0.00793966 Siroheme + 0.00180606 Bactoprenyl diphosphate + 0.00793966 Fe2+ + 0.00793966 fe3 + 0.00180606 tcam + 0.00793966 ACP + 0.00793966 2-Demethylmenaquinone 8 + 0.00793966 Menaquinone 8 + 0.00858713 phosphatidylethanolamine dioctadecanoyl + 0.00858713 Phosphatidylglycerol dioctadecanoyl + 0.00793966 Ubiquinone-8 + 0.00180606 Peptidoglycan polymer (n subunits) + 0.00180606 glycerol teichoic acid (n=45), linked, unsubstituted + 0.00180606 glycerol teichoic acid (n=45), linked, D-ala substituted + 0.00180606 glycerol teichoic acid (n=45), linked, glucose substituted + 0.00858713 Diisoheptadecanoylphosphatidylethanolamine + 0.00858713 Dianteisoheptadecanoylphosphatidylethanolamine + 0.00858713 Diisoheptadecanoylphosphatidylglycerol + 0.00858713 Dianteisoheptadecanoylphosphatidylglycerol + 0.00180606 Stearoyllipoteichoic acid (n=24), linked, unsubstituted + 0.00180606 Isoheptadecanoyllipoteichoic acid (n=24), linked, unsubstituted + 0.00180606 Anteisoheptadecanoyllipoteichoic acid (n=24), linked, unsubstituted + 0.00180606 Stearoyllipoteichoic acid (n=24), linked, glucose substituted + 0.00180606 Isoheptadecanoyllipoteichoic acid (n=24), linked, glucose substituted + 0.00180606 Anteisoheptadecanoyllipoteichoic acid (n=24), linked, glucose substituted + 0.00180606 Stearoyllipoteichoic acid (n=24), linked, N-acetyl-D-glucosamine + 0.00180606 Isoheptadecanoyllipoteichoic acid (n=24), linked, N-acetyl-D-glucosamine + 0.00180606 Anteisoheptadecanoyllipoteichoic acid (n=24), linked, N-acetyl-D-glucosamine + 0.00180606 Stearoyllipoteichoic acid (n=24), linked, D-alanine substituted + 0.00180606 Isoheptadecanoyllipoteichoic acid (n=24), linked, D-alanine substituted + 0.00180606 Anteisoheptadecanoyllipoteichoic acid (n=24), linked, D-alanine substituted + 0.00858713 Stearoylcardiolipin (B. subtilis) + 0.00858713 Isoheptadecanoylcardiolipin (B. subtilis) + 0.00858713 Anteisoheptadecanoylcardiolipin (B. subtilis) + Protein biosynthesis + DNA replication + RNA transcription => 45.354 H2O + 41.257 ADP + 41.2491 Phosphate + 0.184896 PPi + 0.00793966 Dimethylbenzimidazole + 0.00793966 Cobinamide + Biomass + 0.00793966 apo-ACP + 0.00722423 Peptidoglycan polymer (n-1 subunits)